EMBL GEMs Caecibacter massiliensis Marseille P2974: Lipids
Organism: Caecibacter massiliensis Marseille P2974
4 reactions and 2 genes.
The model file names no subsystems; reactions are grouped by the subsystem or pathway that their identifiers have in BiGG, VMH, KEGG or MetaCyc, so a group may be only a fragment of its pathway.

1. Acetyl CoA C acyltransferase  decanoyl CoA (ACACT5r_1), EC 2.3.1.16
   Acetyl-CoA + Decanoyl CoA <=> 3-Oxododecanoyl-CoA + Coenzyme A  (cytosol)

2. Acetyl CoA C acyltransferase  dodecanoyl CoA (ACACT6r_1)
   Acetyl-CoA + Dodecanoyl CoA n C120CoA <=> 3-Oxotetradecanoyl-CoA + Coenzyme A  (cytosol)

3. Acyl CoA dehydrogenase  decanoyl CoA (ACOAD4_1), EC 1.1.1, 1.3.99.3
   Nicotinamide adenine dinucleotide + Decanoyl CoA <=> Trans-Dec-2-enoyl-CoA + H+ + Nicotinamide adenine dinucleotide - reduced  (cytosol)
   Genes: WP_059076359.1 or WP_075581783.1

4. Acyl CoA dehydrogenase  dodecanoyl CoA (ACOAD5_1)
   Nicotinamide adenine dinucleotide + Dodecanoyl CoA n C120CoA <=> H+ + Nicotinamide adenine dinucleotide - reduced + Trans Dodec 2 enoyl CoA  (cytosol)
   Genes: WP_059076359.1 or WP_075581783.1